iSMUL-20150520-smul33 (euba/BacArena): Lipopolysaccharide Biosynthesis / Recycling
Organism: an organism or community that the file does not name
16 reactions and 11 genes.

reaction | equation | compartment | EC | gene rule | PMID
acyl-[acyl-carrier-protein]-UDP-N-acetylglucosamine O-acyltransferase EC-2.3.1.129 | an (3R)-3-hydroxymyristoyl-[acp] + UDP-N-acetyl-α-D-glucosamine => UDP-3-O-[(3R)-3-hydroxymyristoyl]-N-acetyl-α-D-glucosamine + a holo-[acyl-carrier protein] | cytosol | 2.3.1.129 | SMUL_0246 | -
UDP-3-O-acyl-N-acetylglucosamine deacetylase EC-3.5.1.108 | H2O + UDP-3-O-[(3R)-3-hydroxymyristoyl]-N-acetyl-α-D-glucosamine => acetate + UDP-3-O-(3-hydroxymyristoyl)-α-D-glucosamine | cytosol | 3.5.1.108 | SMUL_0323 | -
UDP-3-O-(3-hydroxymyristoyl)glucosamine N-acyltransferase EC-2.3.1.191 | an (3R)-3-hydroxymyristoyl-[acp] + UDP-3-O-(3-hydroxymyristoyl)-α-D-glucosamine => UDP-2,3-bis[O-(3R)-3-hydroxymyristoyl]-α-D-glucosamine + H+ + a holo-[acyl-carrier protein] | cytosol | 2.3.1.191 | SMUL_1645 | -
UDP-2,3-diacylglucosamine diphosphatase EC-3.6.1.54 | UDP-2,3-bis[O-(3R)-3-hydroxymyristoyl]-α-D-glucosamine + H2O => UMP + 2 H+ + 2,3-bis[(3R)-3-hydroxymyristoyl]-α-D-glucosaminyl 1-phosphate | cytosol | 3.6.1.54 | SMUL_0279 | -
lipid-A-disaccharide synthase EC-2.4.1.182 | 2,3-bis[(3R)-3-hydroxymyristoyl]-α-D-glucosaminyl 1-phosphate + UDP-2,3-bis[O-(3R)-3-hydroxymyristoyl]-α-D-glucosamine => H+ + UDP + lipid A disaccharide | cytosol | 2.4.1.182 | SMUL_0257 | -
tetraacyldisaccharide 4'-kinase EC-2.7.1.130 | lipid A disaccharide + ATP => H+ + lipid IVA + ADP | cytosol | 2.7.1.130 | SMUL_1931 | -
lipid IVA 3-deoxy-D-manno-octulosonic acid transferase EC-2.4.99.12 | CMP-3-deoxy-D-manno-octulosonate + lipid IVA => H+ + CMP + α-Kdo-(2→6)-lipid IVA | cytosol | 2.4.99.12 | SMUL_2293 | -
(KDO)-lipid IVA 3-deoxy-D-manno-octulosonic acid transferase EC-2.4.99.13 | CMP-3-deoxy-D-manno-octulosonate + α-Kdo-(2→6)-lipid IVA => CMP + α-Kdo-(2->4)-α-Kdo-(2->6)-lipid IVA + H+ | cytosol | 2.4.99.13 | SMUL_2293 | -
lipid A biosynthesis lauroyl acyltransferase EC-2.3.1 | α-Kdo-(2->4)-α-Kdo-(2->6)-lipid IVA + a dodecanoyl-[acp] => (KDO)2-(lauroyl)-lipid IVA + a holo-[acyl-carrier protein] | cytosol | 2.3.1.241 | SMUL_2490 | -
3-deoxy-8-phosphooctulonate synthase EC-2.5.1.55 | D-arabinose 5-phosphate + phosphoenolpyruvate + H2O => 3-deoxy-D-manno-octulosonate 8-phosphate + phosphate | cytosol | 2.5.1.55 | SMUL_2447 | -
3-deoxy-manno-octulosonate-8-phosphatase EC-3.1.3.45 | H2O + 3-deoxy-D-manno-octulosonate 8-phosphate => phosphate + 3-deoxy-D-manno-octulosonate | cytosol | 3.1.3.45 | SMUL_0869 | -
sedoheptulose 7-phosphate isomerase | D-sedoheptulose 7-phosphate => D-Glycero-D-manno-heptose 7-phosphate | cytosol | 5.3.1.28 | - | -
D-glycero-D-manno-heptose 7-phosphate kinase | ATP + D-Glycero-D-manno-heptose 7-phosphate => H+ + D-glycero-&beta-D-manno-heptose 1,7-bisphosphate + ADP | cytosol | - | - | -
D-glycero-beta-D-manno-heptose 1,7-bisphosphate 7-phosphatase EC-3.1.3.82 | D-glycero-&beta-D-manno-heptose 1,7-bisphosphate + H2O => phosphate + D-glycero-&beta-D-manno-heptose 1-phosphate | cytosol | - | SMUL_2499 | -
D-glycero-D-manno-hepose 1-phosphate adenyltransferase | ATP + H+ + D-glycero-&beta-D-manno-heptose 1-phosphate => ADP-D-glycero-D-manno-heptose + diphosphate | cytosol | 2.7.7.70 | - | -
ADP-D-glycero-D-manno-heptose epimerase | ADP-D-glycero-D-manno-heptose => ADP-L-glycero-D-manno-heptose | cytosol | 5.1.3.20 | - | -